GCA_002925905.1 (dienerlab/2026_strain_course): D-arabinose degradation I
Organism: an organism or community that the file does not name
7 reactions and 20 genes.

reaction | equation | compartment | EC | gene rule | PMID
glycolaldehyde:NAD+ oxidoreductase | H2O + NAD + Glycolaldehyde <=> 2 H+ + NADH + Glycolate | cytosol | 1.2.1.21 | PRDB01000001_1_1227 or PRDB01000001_1_866 or PRDB01000001_1_880 or PRDB01000002_1_49 or PRDB01000005_1_69 or PRDB01000006_1_224 or PRDB01000007_1_26 or PRDB01000007_1_68 or PRDB01000007_1_75 or PRDB01000008_1_181 or PRDB01000011_1_191 | -
D-arabinose aldose-ketose-isomerase | D-Arabinose <=> D-Ribulose | cytosol | 5.3.1.3 | PRDB01000020_1_10 | -
L-fucose aldose-ketose-isomerase | L-Fucose <=> L-Fuculose | cytosol | 5.3.1.25 | PRDB01000020_1_10 | -
ATP:L-fuculose 1-phosphotransferase | ATP + L-Fuculose => H+ + ADP + L-Fuculose1-phosphate | cytosol | 2.7.1.51 | PRDB01000001_1_333 or PRDB01000015_1_54 or PRDB01000020_1_9 | -
L-Fuculose-1-phosphate lactaldehyde-lyase | L-Fuculose1-phosphate <=> Glycerone-phosphate + L-Lactaldehyde | cytosol | 4.1.2.17 | PRDB01000004_1_49 or PRDB01000005_1_89 or PRDB01000015_1_48 or PRDB01000020_1_11 or PRDB01000020_1_12 | -
(S)-lactaldehyde:NAD+ oxidoreductase | H2O + NAD + L-Lactaldehyde => 2 H+ + NADH + L-Lactate | cytosol | 1.2.1.21 | PRDB01000001_1_1227 or PRDB01000001_1_866 or PRDB01000001_1_880 or PRDB01000002_1_49 or PRDB01000005_1_69 or PRDB01000006_1_224 or PRDB01000007_1_26 or PRDB01000007_1_68 or PRDB01000007_1_75 or PRDB01000008_1_181 or PRDB01000011_1_191 | -
D-arabinose aldose-ketose-isomerase | D-Arabinose <=> alpha-D-Ribulose | cytosol | 5.3.1.3 | PRDB01000020_1_10 | -

Genes: PRDB01000001_1_1227, PRDB01000001_1_866, PRDB01000001_1_880, PRDB01000002_1_49, PRDB01000005_1_69, PRDB01000006_1_224, PRDB01000007_1_26, PRDB01000007_1_68, PRDB01000007_1_75, PRDB01000008_1_181, PRDB01000011_1_191, PRDB01000020_1_10, PRDB01000004_1_49, PRDB01000005_1_89, PRDB01000015_1_48, PRDB01000020_1_11, PRDB01000020_1_12, PRDB01000001_1_333, PRDB01000015_1_54, PRDB01000020_1_9